One subsystem of 1350_or_mb1_mdr_rdr_dp_mb2_lib_bz_fix (JorgeAEP/JorgeEspejel_MasterThesis), a genome-scale metabolic model of an organism or community that the file does not name: 12 reactions and 17 genes.
The model file names no subsystems; reactions are grouped by the subsystem or pathway that their identifiers have in BiGG, VMH, KEGG or MetaCyc, so a group may be only a fragment of its pathway.

reaction | equation | compartment | EC | gene rule | PMID
2-dehydro-3-deoxy-phosphogluconate aldolase | 2-Dehydro-3-deoxy-D-gluconate 6-phosphate → Glyceraldehyde 3-phosphate + Pyruvate | cytosol | 4.1.2.14, 4.1.2.55 | PHODBB_01585 or PHODBB_02146 | -
Transaldolase | Glyceraldehyde 3-phosphate + Sedoheptulose 7-phosphate ⇌ D-Erythrose 4-phosphate + D-Fructose 6-phosphate | cytosol | 2.2.1.2 | PHODBB_00272 or PHODBB_02560 | -
Sedoheptulose 1,7-bisphosphate D-glyceraldehyde-3-phosphate-lyase | Sedoheptulose 1,7-bisphosphate ⇌ Dihydroxyacetone phosphate + D-Erythrose 4-phosphate | cytosol | 4.1.2.13 | PHODBB_01325 or PHODBB_02078 | -
Transketolase | D-Erythrose 4-phosphate + D-Xylulose 5-phosphate ⇌ D-Fructose 6-phosphate + Glyceraldehyde 3-phosphate | cytosol | 2.2.1.1 | PHODBB_00273 | -
Transketolase | Alpha-D-Ribose 5-phosphate + D-Xylulose 5-phosphate ⇌ Glyceraldehyde 3-phosphate + Sedoheptulose 7-phosphate | cytosol | 2.2.1.1 | PHODBB_00273 | -
Glucose 6-phosphate dehydrogenase | D-Glucose 6-phosphate + NADP+ ⇌ 6-phospho-D-glucono-1,5-lactone + H+ + NADPH | cytosol | 1.1.1.363, 1.1.1.49 | PHODBB_00270 or PHODBB_03041 | -
6-phosphogluconolactonase | 6-phospho-D-glucono-1,5-lactone + H2O → 6-Phospho-D-gluconate + H+ | cytosol | 3.1.1.31 | PHODBB_00268 or PHODBB_01261 or PHODBB_02100 | -
Phosphogluconate dehydrogenase | 6-Phospho-D-gluconate + NADP+ → CO2 + NADPH + D-Ribulose 5-phosphate | cytosol | 1.1.1.351, 1.1.1.44 | PHODBB_02015 or PHODBB_03303 | -
Ribulose 5-phosphate 3-epimerase | D-Ribulose 5-phosphate ⇌ D-Xylulose 5-phosphate | cytosol | 5.1.3.1 | PHODBB_00517 | -
Ribose-5-phosphate isomerase | Alpha-D-Ribose 5-phosphate ⇌ D-Ribulose 5-phosphate | cytosol | 5.3.1.6 | PHODBB_00610 | -
Glucose 6 phosphate isomerase | D-Glucose 6-phosphate ⇌ Beta D glucose 6 phosphate | cytosol | 5.1.3.15, 5.3.1.9 | PHODBB_00271 | -
Beta-D-Glucose-6-phosphate NADP+ 1-oxoreductase | Beta D glucose 6 phosphate + NADP+ → 6-phospho-D-glucono-1,5-lactone + H+ + NADPH | cytosol | 1.1.1.363, 1.1.1.49 | PHODBB_03041 | -

Subsystem: Pentose phosphate pathway